EMBL GEMs Bacillus thuringiensis serovar konkukian str 97 27: TCA cycle
Organism: Bacillus thuringiensis serovar konkukian str 97 27
3 reactions and 5 genes.
The model file names no subsystems; reactions are grouped by the subsystem or pathway that their identifiers have in BiGG, VMH, KEGG or MetaCyc, so a group may be only a fragment of its pathway.

1. FRD5, EC 1.3.99.1
   Fumarate + Menaquinol 6 → Succinate + Menaquinone 6  (cytosol)

2. 2-oxoglutarate synthase (rev) (OOR3r), EC 1.2.7.3
   2-Oxoglutarate + CoA + H+ + Oxidized ferredoxin → CO2 + Succinyl-CoA + Reduced ferredoxin  (cytosol)
   Genes: YP_037834.1 and YP_037835.1

3. Pyruvate carboxylase (PC), EC 6.4.1.1
   ATP + Bicarbonate + Pyruvate → ADP + H+ + Oxaloacetate + Phosphate  (cytosol)
   Genes: YP_036655.1 or YP_038009.1 or (YP_036654.1 and YP_036655.1)